# Aminoacyl-tRNA biosynthesis - Pyrococcus furiosus COM1
KEGG pathway pfi00970
Organism: Pyrococcus furiosus COM1 (Prokaryotes > Archaea > Methanobacteriota > Pyrococcus)
The steps and any description are KEGG's general ones. This genome's genes are matched to them by orthology.
Class: Genetic Information Processing > Translation

[Reactions]
  L-Tyrosine => L-Tyrosyl-tRNA(Tyr). ATP + L-Tyrosine + tRNA(Tyr) <=> AMP + Diphosphate + L-Tyrosyl-tRNA(Tyr) (R02918, EC 6.1.1.1). Catalysed by tyrosyl-tRNA synthetase: PFC_03520.
  L-Alanine => L-Alanyl-tRNA. ATP + L-Alanine + tRNA(Ala) <=> AMP + Diphosphate + L-Alanyl-tRNA (R03038, EC 6.1.1.7). Catalysed by alanyl-tRNA synthetase: alaS (PFC_00405), PFC_01225, PFC_07275, PFC_07775.
  L-Arginine => L-Arginyl-tRNA(Arg). ATP + L-Arginine + tRNA(Arg) <=> AMP + Diphosphate + L-Arginyl-tRNA(Arg) (R03646, EC 6.1.1.19). Catalysed by arginyl-tRNA synthetase: argS (PFC_06125).
  L-Asparagine => L-Asparaginyl-tRNA(Asn). ATP + L-Asparagine + tRNA(Asn) <=> AMP + Diphosphate + L-Asparaginyl-tRNA(Asn) (R03648, EC 6.1.1.22). Catalysed by asparaginyl-tRNA synthetase: PFC_08825, asnC (PFC_07425).
  L-Cysteine => L-Cysteinyl-tRNA(Cys). ATP + L-Cysteine + tRNA(Cys) <=> AMP + Diphosphate + L-Cysteinyl-tRNA(Cys) (R03650, EC 6.1.1.16). Catalysed by cysteinyl-tRNA synthetase: cysS (PFC_04355).
  Glutaminyl-tRNA => L-Glutamyl-tRNA(Gln). Glutaminyl-tRNA + L-Glutamate + Orthophosphate + ADP <=> L-Glutamyl-tRNA(Gln) + L-Glutamine + ATP + H2O (R03905, EC 6.3.5.7). Catalysed by glutamyl-tRNA(Gln) amidotransferase subunit E: PFC_06550; glutamyl-tRNA(Gln) amidotransferase subunit D: PFC_06540.
  Glycine => Glycyl-tRNA(Gly). ATP + Glycine + tRNA(Gly) <=> AMP + Diphosphate + Glycyl-tRNA(Gly) (R03654, EC 6.1.1.14). Catalysed by glycyl-tRNA synthetase: PFC_10470.
  L-Histidine => L-Histidyl-tRNA(His). ATP + L-Histidine + tRNA(His) <=> AMP + Diphosphate + L-Histidyl-tRNA(His) (R03655, EC 6.1.1.21). Catalysed by histidyl-tRNA synthetase: hisS (PFC_00375).
  L-Isoleucine => L-Isoleucyl-tRNA(Ile). ATP + L-Isoleucine + tRNA(Ile) <=> AMP + Diphosphate + L-Isoleucyl-tRNA(Ile) (R03656, EC 6.1.1.5). Catalysed by isoleucyl-tRNA synthetase: ileS (PFC_04705).
  L-Leucine => L-Leucyl-tRNA. ATP + L-Leucine + tRNA(Leu) <=> AMP + Diphosphate + L-Leucyl-tRNA (R03657, EC 6.1.1.4). Catalysed by leucyl-tRNA synthetase: leuS (PFC_03660).
  L-Lysine => L-Lysyl-tRNA. ATP + L-Lysine + tRNA(Lys) <=> AMP + Diphosphate + L-Lysyl-tRNA (R03658, EC 6.1.1.6). Catalysed by lysyl-tRNA synthetase, class I: lysK (PFC_07525).
  L-Methionine => L-Methionyl-tRNA. ATP + L-Methionine + tRNA(Met) <=> AMP + Diphosphate + L-Methionyl-tRNA (R03659, EC 6.1.1.10). Catalysed by methionyl-tRNA synthetase: metG (PFC_04385).
  L-Phenylalanine => L-Phenylalanyl-tRNA(Phe). ATP + L-Phenylalanine + tRNA(Phe) <=> AMP + Diphosphate + L-Phenylalanyl-tRNA(Phe) (R03660, EC 6.1.1.20). Catalysed by phenylalanyl-tRNA synthetase alpha chain: pheS (PFC_04175); phenylalanyl-tRNA synthetase beta chain: pheT (PFC_04180).
  L-Proline => L-Prolyl-tRNA(Pro). ATP + L-Proline + tRNA(Pro) <=> AMP + Diphosphate + L-Prolyl-tRNA(Pro) (R03661, EC 6.1.1.15). Catalysed by prolyl-tRNA synthetase: PFC_05680.
  L-Serine => L-Seryl-tRNA(Ser). ATP + L-Serine + tRNA(Ser) <=> AMP + Diphosphate + L-Seryl-tRNA(Ser) (R03662, EC 6.1.1.11). Catalysed by seryl-tRNA synthetase: PFC_05230.
  L-Threonine => L-Threonyl-tRNA(Thr). ATP + L-Threonine + tRNA(Thr) <=> AMP + Diphosphate + L-Threonyl-tRNA(Thr) (R03663, EC 6.1.1.3). Catalysed by threonyl-tRNA synthetase: PFC_05970.
  L-Tryptophan => L-Tryptophanyl-tRNA(Trp). ATP + L-Tryptophan + tRNA(Trp) <=> AMP + Diphosphate + L-Tryptophanyl-tRNA(Trp) (R03664, EC 6.1.1.2). Catalysed by tryptophanyl-tRNA synthetase: PFC_00255.
  L-Valine => L-Valyl-tRNA(Val). ATP + L-Valine + tRNA(Val) <=> AMP + Diphosphate + L-Valyl-tRNA(Val) (R03665, EC 6.1.1.9). Catalysed by valyl-tRNA synthetase: valS (PFC_00515).
  L-Aspartate => L-Aspartyl-tRNA(Asp). tRNA(Asp) + L-Aspartate + ATP <=> L-Aspartyl-tRNA(Asp) + Diphosphate + AMP (R05577, EC 6.1.1.12). Catalysed by aspartyl-tRNA synthetase: aspC (PFC_03555).
  L-Glutamate => L-Glutamyl-tRNA(Glu). tRNA(Glu) + L-Glutamate + ATP <=> L-Glutamyl-tRNA(Glu) + Diphosphate + AMP (R05578, EC 6.1.1.17). Catalysed by glutamyl-tRNA synthetase: gltX (PFC_09835).
  L-Serine => L-Seryl-tRNA(Sec). ATP + L-Serine + tRNA(Sec) <=> AMP + Diphosphate + L-Seryl-tRNA(Sec) (R08218, EC 6.1.1.11). Catalysed by seryl-tRNA synthetase: PFC_05230.

[Other genes on the map]
  PFC_t10678: tRNA-Ala [K14218]
  PFC_t10644: tRNA-Ala [K14218]
  PFC_t10640: tRNA-Ala [K14218]
  PFC_t10630: tRNA-Arg [K14219]
  PFC_t10622: tRNA-Arg [K14219]
  PFC_t10612: tRNA-Arg [K14219]
  PFC_t10638: tRNA-Arg [K14219]
  PFC_t10686: tRNA-Arg [K14219]
  PFC_t10658: tRNA-Asn [K14220]
  PFC_t10694: tRNA-Asp [K14221]
  PFC_t10664: tRNA-Cys [K14222]
  PFC_t10626: tRNA-Gln [K14223]
  PFC_t10620: tRNA-Gln [K14223]
  PFC_t10616: tRNA-Glu [K14224]
  PFC_t10634: tRNA-Glu [K14224]
  PFC_t10682: tRNA-Gly [K14225]
  PFC_t10652: tRNA-Gly [K14225]
  PFC_t10624: tRNA-Gly [K14225]
  PFC_t10684: tRNA-His [K14226]
  PFC_t10636: tRNA-Ile [K14227]
  PFC_t10618: tRNA-Leu [K14228]
  PFC_t10698: tRNA-Leu [K14228]
  PFC_t10654: tRNA-Leu [K14228]
  PFC_t10642: tRNA-Leu [K14228]
  PFC_t10670: tRNA-Leu [K14228]
  PFC_t10628: tRNA-Lys [K14229]
  PFC_t10662: tRNA-Lys [K14229]
  PFC_t10656: tRNA-Met [K14230]
  PFC_t10614: tRNA-Met [K14230]
  PFC_t10680: tRNA-Phe [K14231]
  PFC_t10674: tRNA-Pro [K14232]
  PFC_t10688: tRNA-Pro [K14232]
  PFC_t10700: tRNA-Pro [K14232]
  PFC_t10666: tRNA-Ser [K14233]
  PFC_t10696: tRNA-Ser [K14233]
  PFC_t10632: tRNA-Ser [K14233]
  PFC_t10660: tRNA-Ser [K14233]
  PFC_t10668: tRNA-Thr [K14234]
  PFC_t10672: tRNA-Thr [K14234]
  PFC_t10676: tRNA-Thr [K14234]
  PFC_t10650: tRNA-Tyr [K14236]
  PFC_t10646: tRNA-Val [K14237]
  PFC_t10692: tRNA-Val [K14237]
  PFC_t10690: tRNA-Val [K14237]
